Arginine and proline metabolism in an organism or community that the file does not name
Subsystem of acAMD-2_SEED_model (celawson87/reverseEcology), a genome-scale metabolic model of an organism or community that the file does not name. It holds 10 reactions and 10 genes.
The model file names no subsystems; reactions are grouped by the subsystem or pathway that their identifiers have in BiGG, VMH, KEGG or MetaCyc, so a group may be only a fragment of its pathway.

reaction | equation | compartment | EC | gene rule | PMID
L-Proline:NAD+ 5-oxidoreductase | L-Proline + NAD <=> H+ + NADH + 1-Pyrroline-5-carboxylate | cytosol_0 | 1.5.1.2 | acAMD-2_CDS_596 | -
L-Proline:NADP+ 5-oxidoreductase | NADP + L-Proline <=> H+ + 1-Pyrroline-5-carboxylate + NADPH | cytosol_0 | 1.5.1.2 | acAMD-2_CDS_596 | -
ATP:L-glutamate 5-phosphotransferase | H+ + ATP + L-Glutamate <=> L-Glutamyl 5-phosphate + ADP | cytosol_0 | 2.7.2.11 | acAMD-2_CDS_201 | -
L-Glutamate-5-semialdehyde:NADP+ 5-oxidoreductase (phosphorylationg) | L-Glutamyl 5-phosphate + NADPH => L-Glutamate5-semialdehyde + NADP + Phosphate | cytosol_0 | 1.2.1.41 | acAMD-2_CDS_197 | -
L-glutamate 5-semialdehyde dehydratase (spontaneous) | L-Glutamate5-semialdehyde => H+ + H2O + 1-Pyrroline-5-carboxylate | cytosol_0 | - | unknown gene | -
4-Aminobutyraldehyde:NAD+ oxidoreductase | 4-Aminobutanal + NADP + H2O => 2 H+ + GABA + NADPH | cytosol_0 | 1.2.1.3 | acAMD-2_CDS_849 or acAMD-2_CDS_744 or acAMD-2_CDS_740 | -
Acetyl-CoA:L-glutamate N-acetyltransferase | L-Glutamate + Acetyl-CoA => H+ + N-Acetyl-L-glutamate + CoA | cytosol_0 | 2.3.1.1 | acAMD-2_CDS_576 | -
4-aminobutanal:NAD+ 1-oxidoreductase | 4-Aminobutanal + H2O + NAD => 2 H+ + NADH + GABA | cytosol_0 | 1.2.1.3 | acAMD-2_CDS_333 or (acAMD-2_CDS_849 or acAMD-2_CDS_744 or acAMD-2_CDS_740) | -
Carbamoyl-phosphate:L-ornithine carbamoyltransferase | Ornithine + Carbamoylphosphate => 2 H+ + Phosphate + Citrulline | cytosol_0 | 2.1.3.3 | acAMD-2_CDS_229 | -
Agmatine amidinohydrolase | H2O + Agmatine => Putrescine + Urea | cytosol_0 | 3.5.3.11 | acAMD-2_CDS_340 | -

Genes: acAMD-2_CDS_596, acAMD-2_CDS_197, acAMD-2_CDS_201, acAMD-2_CDS_849, acAMD-2_CDS_744, acAMD-2_CDS_740, acAMD-2_CDS_576, acAMD-2_CDS_333, acAMD-2_CDS_229, acAMD-2_CDS_340